Path2Models BMID000000140369: Synthesis and degradation of ketone bodies
Organism: Photobacterium profundum SS9
2 reactions and 3 genes.
The model assigns no subsystems; reactions are grouped by the KEGG pathway of their KEGG reaction, so a group may be only a fragment of its pathway. Arrows are two-way because the pipeline did not curate directions.

1. Acetyl-CoA:acetyl-CoA C-acetyltransferase, EC 2.3.1.16, 2.3.1.9
   CoA + acetoacetyl-CoA(4-) <-> 2 acetyl-CoA(4-)  (intracellular)
   Genes: PBPRB1112 or PBPRB1840

2. (S)-3-hydroxy-3-methylglutaryl-CoA acetoacetate-lyase (acetyl-CoA-forming), EC 4.1.3.4
   acetoacetate + acetyl-CoA(4-) <-> (3S)-3-hydroxy-3-methylglutaryl-CoA(5-)  (intracellular)
   Genes: PBPRB1119